Parageobacillus_toebii_MAG_01_testmultiplegenomes (TheMEMOLab/SalmonMicrobialGenomeAtlas_SMGA): Glycolysis/gluconeogenesis
Organism: Parageobacillus toebii
18 reactions and 13 genes.

1. alcohol dehydrogenase (ethanol), EC 1.1.1.1, 1.1.1.71
   Ethanol + Nicotinamide adenine dinucleotide ⇌ Acetaldehyde + proton + Nicotinamide adenine dinucleotide - reduced  (cytosol)
   Genes: Parageobacillus_toebii_MAG_01__testmultiplegenomes.RAST.CDS.705 or Parageobacillus_toebii_MAG_01__testmultiplegenomes.RAST.CDS.2053

2. Aldehyde Dehydrogenase (Acetaldehyde, NAD), EC 1.2.1.3, 1.2.1.5
   Acetaldehyde + Water + Nicotinamide adenine dinucleotide → Acetate + 2 proton + Nicotinamide adenine dinucleotide - reduced  (cytosol)
   Genes: Parageobacillus_toebii_MAG_01__testmultiplegenomes.RAST.CDS.1126 or Parageobacillus_toebii_MAG_01__testmultiplegenomes.RAST.CDS.1576

3. Acetyl Coenzyme A Synthetase, EC 6.2.1.1
   Acetate + ATP + Coenzyme A → Acetyl-CoA + AMP + Diphosphate  (cytosol)
   Genes: Parageobacillus_toebii_MAG_01__testmultiplegenomes.RAST.CDS.480

4. pyruvate dehydrogenase (dihydrolipoamide) reversible, EC 2.3.1.12, 2.3.1.168
   S-Acetyldihydrolipoamide + Coenzyme A ⇌ Acetyl-CoA + dihydrolipoamide  (cytosol)
   Genes: Parageobacillus_toebii_MAG_01__testmultiplegenomes.RAST.CDS.2234

5. pyruvate dehydrogenase (dihydrolipoamide dehydrogenase)
   dihydrolipoamide + Nicotinamide adenine dinucleotide → proton + lipoamide + Nicotinamide adenine dinucleotide - reduced  (cytosol)
   Genes: Parageobacillus_toebii_MAG_01__testmultiplegenomes.RAST.CDS.2235 or Parageobacillus_toebii_MAG_01__testmultiplegenomes.RAST.CDS.1329

6. pyruvate dehydrogenase (lipoamide), EC 1.2.4.1
   proton + lipoamide + Pyruvate → S-Acetyldihydrolipoamide + Carbon dioxide  (cytosol)

7. Enolase, EC 4.2.1.11
   D-Glycerate 2-phosphate ⇌ Water + Phosphoenolpyruvate  (cytosol)

8. Fructose-Bisphosphate Aldolase, EC 4.1.2.13
   D-Fructose 1,6-bisphosphate ⇌ Dihydroxyacetone phosphate + Glyceraldehyde 3-phosphate  (cytosol)
   Genes: Parageobacillus_toebii_MAG_01__testmultiplegenomes.RAST.CDS.1714

9. Glyceraldehyde-3-Phosphate Dehydrogenase, EC 1.2.1.12, 1.2.1.59
   Glyceraldehyde 3-phosphate + Nicotinamide adenine dinucleotide + hydrogenphosphate ⇌ 3-Phospho-D-glyceroyl phosphate + proton + Nicotinamide adenine dinucleotide - reduced  (cytosol)

10. Phosphoglycerate Kinase, EC 2.7.2.3
   3-Phospho-D-glycerate + ATP ⇌ 3-Phospho-D-glyceroyl phosphate + ADP  (cytosol)

11. beta-D-Glucose 6-phosphate ketol-isomerase, EC 5.3.1.9
   beta-D-glucose 6-phosphate ⇌ D-Fructose 6-phosphate  (cytosol)
   Genes: Parageobacillus_toebii_MAG_01__testmultiplegenomes.RAST.CDS.1359

12. Glucose-6-Phosphate Isomerase, EC 5.3.1.9
   D-Glucose 6-phosphate ⇌ D-Fructose 6-phosphate  (cytosol)
   Genes: Parageobacillus_toebii_MAG_01__testmultiplegenomes.RAST.CDS.1359

13. glucose-1-phosphate adenylyltransferase, EC 2.7.7.27
   ATP + D-Glucose 1-phosphate + proton → ADP alpha-D-glucoside(2-) + Diphosphate  (cytosol)
   Genes: Parageobacillus_toebii_MAG_01__testmultiplegenomes.RAST.CDS.1689

14. Hexokinase (D-Glucose:ATP), EC 2.7.1.1, 2.7.1.2
   ATP + D-glucose → ADP + D-Glucose 6-phosphate + proton  (cytosol)
   Genes: Parageobacillus_toebii_MAG_01__testmultiplegenomes.RAST.CDS.2195

15. Phosphoglucomutase, EC 5.4.2.2, 5.4.2.5, 5.4.2.8
   D-Glucose 1-phosphate ⇌ D-Glucose 6-phosphate  (cytosol)

16. Phosphoglycerate Mutase, EC 5.4.2.1, 5.4.2.11, 5.4.2.12
   D-Glycerate 2-phosphate ⇌ 3-Phospho-D-glycerate  (cytosol)

17. phosphoenolpyruvate synthase, EC 2.7.9.2
   ATP + Water + Pyruvate → AMP + 2 proton + Phosphoenolpyruvate + hydrogenphosphate  (cytosol)
   Genes: Parageobacillus_toebii_MAG_01__testmultiplegenomes.RAST.CDS.1445

18. D-Glyceraldehyde:NAD+ Oxidoreductase Ec:1.2.1.3
   D-Glyceraldehyde + Water + Nicotinamide adenine dinucleotide ⇌ D-glycerate + 2 proton + Nicotinamide adenine dinucleotide - reduced  (cytosol)
   Genes: Parageobacillus_toebii_MAG_01__testmultiplegenomes.RAST.CDS.1576 or Parageobacillus_toebii_MAG_01__testmultiplegenomes.RAST.CDS.1126